KBase model GCF_000332115.1: Fatty acid elongation
Organism: Nonlabens dokdonensis DSW-6
17 reactions and 7 genes.
The model file names no subsystems; reactions are grouped by the subsystem or pathway that their identifiers have in BiGG, VMH, KEGG or MetaCyc, so a group may be only a fragment of its pathway.

1. (S)-3-Hydroxyhexadecanoyl-CoA:NAD+ oxidoreductase (rxn03239_c0), EC 1.1.1.211, 1.1.1.35
   NAD + (S)-3-Hydroxyhexadecanoyl-CoA ⇌ NADH + H+ + 3-Oxopalmitoyl-CoA  (cytosol)
   Genes: DDD_RS10410 and DDD_RS12610

2. myristoyl-CoA:acetylCoA C-myristoyltransferase (rxn02804_c0), EC 2.3.1.155, 2.3.1.16
   Acetyl-CoA + Myristoyl-CoA ⇌ CoA + 3-Oxopalmitoyl-CoA  (cytosol)
   Genes: DDD_RS12605 and DDD_RS10430

3. Hexanoyl-CoA:acetyl-CoA C-acyltransferase (rxn03248_c0), EC 2.3.1.16
   Acetyl-CoA + Hexanoyl-CoA ⇌ CoA + 3-Oxooctanoyl-CoA  (cytosol)
   Genes: DDD_RS12605 and DDD_RS10430

4. (S)-Hydroxyoctanoyl-CoA:NAD+ oxidoreductase (rxn03246_c0), EC 1.1.1.211, 1.1.1.35
   NAD + (S)-Hydroxyoctanoyl-CoA ⇌ NADH + H+ + 3-Oxooctanoyl-CoA  (cytosol)
   Genes: DDD_RS12610 and DDD_RS10410

5. (S)-Hydroxydecanoyl-CoA hydro-lyase (rxn03245_c0), EC 4.2.1.17, 4.2.1.74
   (S)-Hydroxydecanoyl-CoA ⇌ H2O + (2E)-Decenoyl-CoA  (cytosol)
   Genes: DDD_RS07910 and DDD_RS10400

6. (S)-3-Hydroxydodecanoyl-CoA hydro-lyase (rxn02911_c0), EC 4.2.1.17, 4.2.1.74
   (S)-3-Hydroxydodecanoyl-CoA ⇌ H2O + (2E)-Dodecenoyl-CoA  (cytosol)
   Genes: DDD_RS07910 and DDD_RS10400

7. (S)-3-Hydroxytetradecanoyl-CoA:NAD+ oxidoreductase (rxn06777_c0), EC 1.1.1.211, 1.1.1.35
   NAD + (S)-3-Hydroxytetradecanoyl-CoA ⇌ NADH + H+ + 3-Oxotetradecanoyl-CoA  (cytosol)
   Genes: DDD_RS12610 and DDD_RS10410

8. Lauroyl-CoA:acetyl-CoA C-acyltransferase (rxn06510_c0), EC 2.3.1.16
   Acetyl-CoA + Lauroyl-CoA ⇌ CoA + 3-Oxotetradecanoyl-CoA  (cytosol)
   Genes: DDD_RS12605 and DDD_RS10430

9. (S)-3-Hydroxyhexadecanoyl-CoA hydro-lyase (rxn03240_c0), EC 4.2.1.17, 4.2.1.74
   (S)-3-Hydroxyhexadecanoyl-CoA ⇌ H2O + (2E)-Hexadecenoyl-CoA  (cytosol)
   Genes: DDD_RS07910 and DDD_RS10400

10. (S)-Hydroxydecanoyl-CoA:NAD+ oxidoreductase (rxn03244_c0), EC 1.1.1.211, 1.1.1.35
   NAD + (S)-Hydroxydecanoyl-CoA ⇌ NADH + H+ + 3-Oxodecanoyl-CoA  (cytosol)
   Genes: DDD_RS12610 and DDD_RS10410

11. Octanoyl-CoA:acetyl-CoA C-acyltransferase (rxn02680_c0), EC 2.3.1.16
   Acetyl-CoA + Octanoyl-CoA ⇌ CoA + 3-Oxodecanoyl-CoA  (cytosol)
   Genes: DDD_RS12605 and DDD_RS10430

12. (S)-Hydroxyoctanoyl-CoA hydro-lyase (rxn03247_c0), EC 4.2.1.17, 4.2.1.74
   (S)-Hydroxyoctanoyl-CoA ⇌ H2O + (2E)-Octenoyl-CoA  (cytosol)
   Genes: DDD_RS07910 and DDD_RS10400

13. Decanoyl-CoA:acetyl-CoA C-acyltransferase (rxn03243_c0), EC 2.3.1.16
   Acetyl-CoA + Decanoyl-CoA ⇌ CoA + 3-Oxododecanoyl-CoA  (cytosol)
   Genes: DDD_RS12605 and DDD_RS10430

14. (S)-3-Hydroxydodecanoyl-CoA:NAD+ oxidoreductase (rxn03242_c0), EC 1.1.1.211, 1.1.1.35
   NAD + (S)-3-Hydroxydodecanoyl-CoA ⇌ NADH + H+ + 3-Oxododecanoyl-CoA  (cytosol)
   Genes: DDD_RS10410 and DDD_RS12610

15. (S)-Hydroxyhexanoyl-CoA:NAD+ oxidoreductase (rxn03249_c0), EC 1.1.1.211, 1.1.1.35
   NAD + (S)-Hydroxyhexanoyl-CoA ⇌ NADH + H+ + 3-Oxohexanoyl-CoA  (cytosol)
   Genes: DDD_RS12610 and DDD_RS10410

16. butanoyl-CoA:acetyl-CoA C-butanoyltransferase (rxn00874_c0), EC 2.3.1.16, 2.3.1.9
   Acetyl-CoA + Butyryl-CoA ⇌ CoA + 3-Oxohexanoyl-CoA  (cytosol)
   Genes: (DDD_RS12605 and DDD_RS10430) or (DDD_RS12605 and DDD_RS10430 and DDD_RS12340)

17. (S)-3-Hydroxytetradecanoyl-CoA hydro-lyase (rxn03241_c0), EC 4.2.1.17, 4.2.1.74
   (S)-3-Hydroxytetradecanoyl-CoA ⇌ H2O + (2E)-Tetradecenoyl-CoA  (cytosol)
   Genes: DDD_RS07910 and DDD_RS10400

Genes: DDD_RS10410, DDD_RS12610, DDD_RS12605, DDD_RS10430, DDD_RS07910, DDD_RS10400, DDD_RS12340